blankName (QuantitativeBiology/ai-hackathon-humangem), a genome-scale metabolic model of Homo sapiens: subsystems with one or two reactions

- H+ + heptadecanoyl-CoA + NADPH + O2 -> (10Z)-heptadecenoyl-CoA + 2 H2O + NADP+ in the cytosol. MAR02288 (EC 1.14.19.1), encoded by SCD or SCD5.
- H+ + heptadecanoyl-CoA + NADPH + O2 -> 9-heptadecenoyl-CoA + 2 H2O + NADP+ in the cytosol. MAR02289 (EC 1.14.19.1), encoded by SCD or SCD5.
Subsystem: Fatty acid desaturation (odd-chain)

- 10 CoA + 10 FAD + 10 H2O + 10 NAD+ + tricosanoyl-CoA -> 10 acetyl-CoA + 10 FADH2 + 10 H+ + 10 NADH + propanoyl-CoA in the peroxisome. MAR03056, no gene assigned. PMID 16756494.
Subsystem: Beta oxidation of odd-chain fatty acids (peroxisomal)

- 2 H2O2 -> 2 H2O + O2 in the peroxisome. hydrogen-peroxide:hydrogen-peroxide oxidoreductase (EC 1.11.1.6), encoded by CAT or ABTB2. PMID 12054464, 1657986.
Subsystem: Glyoxylate and dicarboxylate metabolism

- ecgonine <-> Pseudoecgonine in the endoplasmic reticulum. Ecgonine Isomerase, Endoplasmatic Reticulum, no gene assigned. PMID 8572717.
- ATP + CoA + H+ + Pseudoecgonine -> AMP + PPi + Pseudoecgonyl Coenzyme A in the endoplasmic reticulum. Pseudoecgonine Coenzyme A Transferase, Endoplasmatic Reticulum, no gene assigned. PMID 8572717.
Subsystem: Alkaloids biosynthesis

- 2 H2O + NAD+ + D-glucurono-6,3-lactone -> 3 H+ + NADH + D-glucarate in the mitochondria. D-Glucuronolactone:NAD+ Oxidoreductase, Mitochondrial (EC 1.5.1.12), encoded by ALDH2 or ALDH1B1 or ALDH4A1. PMID 3779687.
- monodehydroascorbate -> dehydroascorbic acid + H+ in the cytosol. MAR03265 (EC 1.1.1.188), no gene assigned. PMID 11160563.
Subsystem: Vitamin C metabolism

- 4-aminobutanal <-> 1-pyrroline + H2O in the cytosol. MAR02527, no gene assigned. PMID 10047787, 7040832.
Subsystem: Urea cycle

- FAD + H2O -> AMP + 2 H+ + FMN in the extracellular. FAD Diphosphatase, encoded by ENPP1.
- 4 Fe2+ + 4 H+ + O2 -> 4 Fe3+ + 2 H2O in the cytosol. Ferroxidase, encoded by HEPH. https://books.google.se/books/about/Advanced_Nutrition_and_Human_Metabolism.html?id=6CBrPX8oIX8C Sareen S. Gropper, Jack L. Smith, James L. Groff (2009) Advanced nutrition and human metabolism, Wadsworth cengage learning, 5th edition, page 472-476.
Subsystem: Vitamin B2 metabolism

- acylglycerone-phosphate + H+ + NADPH -> NADP+ + Lysophosphatidic Acid in the peroxisome. Acyl-DHAP Reductase (EC 1.1.1.101), no gene assigned. PMID 23026158, 15376627.
Subsystem: Triacylglycerol synthesis

- ATP + CoA + benzoate -> AMP + PPi + Benzoyl Coenzyme A in the mitochondria. Benzoyl Coenzyme A Formation, no gene assigned. PMID 20849615, 23342949.
- glycine + Benzoyl Coenzyme A -> CoA + H+ + hippurate in the mitochondria. Hippurate (Benzoylglycinate) Formation, no gene assigned. PMID 20849615, 23342949.
Subsystem: Hippurate metabolism

- H2O + NAD+ + octanal -> 2 H+ + NADH + octanoic acid in the cytosol. MAR20017 (EC 1.2.1.3, 1.2.1.48, 1.2.1.5), encoded by ALDH3B2 or ALDH3B2 or ALDH3B1 or ALDH3A2.
- H2O + NAD+ + octanal -> 2 H+ + NADH + octanoic acid in the endoplasmic reticulum. MAR20061 (EC 1.2.1.3, 1.2.1.48, 1.2.1.5), encoded by ALDH3A2.
Subsystem: octane oxidation

- H2O + NADP+ + benzaldehyde -> benzoate + 2 H+ + NADPH in the cytosol. MAR20038 (EC 1.2.1.7), encoded by ALDH3B1.
- H2O + NAD+ + benzaldehyde -> benzoate + 2 H+ + NADH in the cytosol. MAR20039 (EC 1.2.1.28), encoded by ALDH3B1.
Subsystem: Toluene degradation

- H2O + NAD+ + 2-trans,6-trans-farnesal -> 2 H+ + NADH + (2E,6E)-farnesoate in the endoplasmic reticulum. MAR20064 (EC 1.2.1.94), encoded by ALDH3A2.
- 2-trans,6-trans-farnesal + H2O + NAD+ -> 2 H+ + NADH + (2E,6E)-farnesoate in the cytosol. MAR20065 (EC 1.2.1.94), encoded by ALDH3A2.
Subsystem: Insect hormone biosynthesis

- 4-oxoretinol + NAD+ -> H+ + NADH + all-trans-4-oxoretinal in the cytosol. MAR20068, encoded by ADH1B.
Subsystem: Fatty acid degradation

- H2O + sedoheptulose-1,7-bisphosphate -> Pi + sedoheptulose-7-phosphate in the cytosol. MAR20070 (EC 3.1.3.11), encoded by FBP2 or FBP1. PMID 6998788. https://doi.org/10.1007/BF02702726
Subsystem: Pentose Phosphate Pathway